Nitrogen metabolism in Limosilactobacillus reuteri MM2-3
Subsystem of Lactobacillus_reuteri_MM2_3_ (opencobra/cobratoolbox), a genome-scale metabolic model of Limosilactobacillus reuteri MM2-3. It holds 3 reactions and 4 genes.

1. carbamate hydro-lyase (CBMTHL2)
   2 proton + Carbamate <-> carbon dioxide + Ammonium  (cytosol)

2. Nitrate reductase (Ubiquinol-8) (NO3R1)
   2 proton [cytosol] + Ubiquinol-8 [cytosol] + Nitrate [cytosol] -> Water [cytosol] + 2 proton [extracellular space] + Ubiquinone-8 [cytosol] + Nitrite [cytosol]
   Genes: 585517.3.peg.908 and 585517.3.peg.909 and 585517.3.peg.910 and 585517.3.peg.911

3. Nitrate reductase (Menaquinol-8) (NO3R2)
   2 proton [cytosol] + Menaquinol 8 [cytosol] + Nitrate [cytosol] -> Water [cytosol] + 2 proton [extracellular space] + Menaquinone 8 [cytosol] + Nitrite [cytosol]
   Genes: 585517.3.peg.908 and 585517.3.peg.909 and 585517.3.peg.910 and 585517.3.peg.911

Genes: 585517.3.peg.908, 585517.3.peg.909, 585517.3.peg.910, 585517.3.peg.911